Cardiolipin Biosynthesis CL(a-13:0/15:0/i-17:0/19:0) (SMP0311361)

Organism: Mus musculus
Category: Metabolite Pathway / Metabolic

Summary
Cardiolipin (CL) is an important component of the inner mitochondrial membrane where it constitutes about 20% of the total lipid composition. It is essential for the optimal function of numerous enzymes that are involved in mitochondrial energy metabolism (Wikipedia). Cardiolipin biosynthesis occurs mainly in the mitochondria, but there also exists an alternative synthesis route for CDP-diacylglycerol that takes place in the endoplasmic reticulum. This second route may supplement this pathway. All membrane-localized enzymes are coloured dark green in the image. First, dihydroxyacetone phosphate (or glycerone phosphate) from glycolysis is used by the cytosolic enzyme glycerol-3-phosphate dehydrogenase [NAD(+)] to synthesize sn-glycerol 3-phosphate. Second, the mitochondrial outer membrane enzyme glycerol-3-phosphate acyltransferase esterifies an acyl-group to the sn-1 position of sn-glycerol 3-phosphate to form 1-acyl-sn-glycerol 3-phosphate (lysophosphatidic acid or LPA). Third, the enzyme 1-acyl-sn-glycerol-3-phosphate acyltransferase converts LPA into phosphatidic acid (PA or 1,2-diacyl-sn-glycerol 3-phosphate) by esterifying an acyl-group to the sn-2 position of the glycerol backbone. PA is then transferred to the inner mitochondrial membrane to continue cardiolipin synthesis. Fourth, magnesium-dependent phosphatidate cytidylyltransferase catalyzes the conversion of PA into CDP-diacylglycerol. Fifth, CDP-diacylglycerol--glycerol-3-phosphate 3-phosphatidyltransferase synthesizes phosphatidylglycerophosphate (PGP). Sixth, phosphatidylglycerophosphatase and protein-tyrosine phosphatase dephosphorylates PGP to form phosphatidylglycerol (PG). Last, cardiolipin synthase catalyzes the synthesis of cardiolipin by transferring a phosphatidyl group from a second CDP-diacylglycerol to PG. It requires a divalent metal cation cofactor.

References
PMID 3027100, PMID 3755721, PMID 3015943, PMID 1721057, PMID 16682971, PMID 16141072